iCN718 strain model 470.2911: FUM transport
Organism: Acinetobacter baumannii strain 470.2911
3 reactions and 3 genes.

- Fumarate [extracellular space] + H+ [extracellular space] => Fumarate [cytosol] + H+ [cytosol]. Fumarate reversible transport via symport, encoded by ABAYE2858.
- Fumarate [extracellular space] + 2 H+ [extracellular space] => Fumarate [cytosol] + 2 H+ [cytosol]. Fumarate transport via proton symport (2 H), encoded by ABAYE1360 or ABAYE1202.
- Fumarate [extracellular space] + Succinate [cytosol] => Fumarate [cytosol] + Succinate [extracellular space]. Succinate:fumarate antiporter, no gene assigned.